One subsystem of L_lactis_3A (DriesClose/Validation-PaRMMoSaHN), a genome-scale metabolic model of an organism or community that the file does not name: 20 reactions and 5 genes.

reaction | equation | compartment | EC | gene rule | PMID
Succinyl-CoA:L-homoserine O-succinyltransferase | Succinyl-CoA + L-Homoserine -> CoA + O-Succinyl-L-homoserine | cytosol | 2.3.1.46 | EABAIN_10770 | -
O-Succinyl-L-homoserine succinate-lyase (adding cysteine) | H+ + Succinate + Cystathionine <-> L-Cysteine + O-Succinyl-L-homoserine | cytosol | 2.5.1.48 | EABAIN_00305 or EABAIN_04230 or EABAIN_10765 | -
L-Cysteine hydrogen-sulfide-lyase (deaminating; pyruvate-forming) | H2O + L-Cysteine -> H+ + Pyruvate + NH3 + H2S | cytosol | 4.4.1.1, 4.2.1.15 | EABAIN_00305 or EABAIN_04230 or EABAIN_10765 | -
L-Cystine L-Cysteine-lyase (deaminating) | H2O + L-Cystine <-> Pyruvate + NH3 + Thiocysteine | cytosol | 4.4.1.1, 4.2.1.15 | EABAIN_00305 or EABAIN_04230 or EABAIN_10765 | -
O4-succinyl-L-homoserine:hydrogen sulfide S-(3-amino-3-carboxypropyl)transferase | H2S + O-Succinyl-L-homoserine <-> Succinate + Homocysteine | cytosol | 2.5.1.48 | EABAIN_00305 or EABAIN_04230 or EABAIN_10765 | -
O4-succinyl-L-homoserine:L-selenocysteine Se-(3-amino-3-carboxypropyl)transferase | Selenocysteine + O-Succinylhomoserine <-> H+ + Succinate + Selenocystathionine | cytosol | 2.5.1.48 | EABAIN_00305 or EABAIN_04230 or EABAIN_10765 | -
O-Succinyl-L-homoserine succinate-lyase (adding cysteine) | L-Cysteine + O-Succinyl-L-homoserine <-> H+ + Succinate + (2R)-2-azaniumyl-4-{[(2R)-2-azaniumyl-2-carboxylatoethyl]sulfanyl}butanoate | cytosol | 2.5.1.48 | EABAIN_00305 or EABAIN_04230 or EABAIN_10765 | -
L-cystathionine L-homocysteine-lyase (deaminating; pyruvate-forming) | H2O + (2R)-2-azaniumyl-4-{[(2R)-2-azaniumyl-2-carboxylatoethyl]sulfanyl}butanoate -> Pyruvate + NH3 + Homocysteine | cytosol | 4.4.1.13, 4.4.1.6, 4.4.1.8 | EABAIN_00305 or EABAIN_04230 | -
5-Methyltetrahydrofolate:L-homocysteine S-methyltransferase | Homocysteine + 5-Methyltetrahydrofolate -> L-Methionine + Tetrahydrofolate | cytosol | 2.1.1.13 | - | -
5-Methyltetrahydropteroyltri-L-glutamate:L-homocysteine S-methyltransferase | Homocysteine + 5-Methyltetrahydropteroyltri-L-glutamate -> L-Methionine + Tetrahydropteroyltri-L-glutamate | cytosol | 2.1.1.14 | EABAIN_06750 | -
5-methyltetrahydropteroyltri-L-glutamate:L-selenohomocysteine Se-methyltransferase | 5-Methyltetrahydropteroyltri-L-glutamate + Selenohomocysteine <-> Tetrahydropteroyltri-L-glutamate + Selenomethionine | cytosol | 2.1.1.14 | EABAIN_06750 | -
Selenocystathionine L-homocysteine-lyase (deaminating) | H2O + Selenocystathionine -> Pyruvate + NH3 + Selenohomocysteine | cytosol | 4.4.1.13, 4.4.1.6, 4.4.1.8 | EABAIN_00305 or EABAIN_04230 | -
O-Acetylhomoserine succinate-lyase (adding cysteine) | Selenocysteine + O-Acetylhomoserine <-> H+ + Acetate + Selenocystathionine | cytosol | 2.5.1.48 | EABAIN_00305 or EABAIN_04230 or EABAIN_10765 | -
O-Acetyl-L-homoserine succinate-lyase (adding cysteine) | O-Acetyl-L-homoserine + L-Cysteine <-> H+ + Acetate + Cystathionine | cytosol | 2.5.1.48 | EABAIN_00305 or EABAIN_04230 or EABAIN_10765 | -
Cystathionine L-homocysteine-lyase (deaminating) | H2O + Cystathionine -> Pyruvate + NH3 + Homocysteine | cytosol | 4.4.1.13, 4.4.1.6, 4.4.1.8 | EABAIN_00305 or EABAIN_04230 | -
O-phosphorylhomoserine:selenocysteine Se-(3-amino-3-carboxypropyl)transferase | Selenocysteine + O-Phosphorylhomoserine <-> Phosphate + H+ + Selenocystathionine | cytosol | 2.5.1.48 | EABAIN_00305 or EABAIN_04230 or EABAIN_10765 | -
O-succinylhomoserine lyase (methanethiol) | MTTL + O-Succinyl-L-homoserine -> H+ + L-Methionine + Succinate | cytosol | 2.5.1.48 | EABAIN_00305 or EABAIN_04230 or EABAIN_10765 | -
S-Alkyl-L-cysteine alkylthiol-lyase (deaminating) | H2O + H+ + S-Alkyl-L-cysteine -> Pyruvate + NH3 + Alkyl thiol | cytosol | 4.4.1.13, 4.4.1.6, 4.4.1.8 | EABAIN_00305 or EABAIN_04230 | -
RS-CH2-CH(NH3+)COO- thiol-lyase (deaminating) | H2O + H+ + S-Aryl-L-cysteine -> Pyruvate + NH3 + RSH | cytosol | 4.4.1.13, 4.4.1.6, 4.4.1.8 | EABAIN_00305 or EABAIN_04230 | -
O-phosphorylhomoserine:selenocysteine Se-(3-amino-3-carboxypropyl)transferase | O-Phospho-L-homoserine + Selenocysteine -> Phosphate + Selenocystathionine | cytosol | 2.5.1.48 | EABAIN_00305 or EABAIN_04230 or EABAIN_10765 | -

Genes: EABAIN_00305, EABAIN_04230, EABAIN_10765, EABAIN_10770, EABAIN_06750

Subsystem: L-methionine biosynthesis I